lane122s000522_shovill (franciscozorrilla/soil_auxo): Valine, leucine, and isoleucine metabolism
Organism: an organism or community that the file does not name
20 reactions and 20 genes.
The model file names no subsystems; reactions are grouped by the subsystem or pathway that their identifiers have in BiGG, VMH, KEGG or MetaCyc, so a group may be only a fragment of its pathway.

1. Acetolactate synthase, EC 2.2.1.6
   H+ + 2 Pyruvate -> (S)-2-Acetolactate + CO2  (cytosol)
   Genes: contig00004_310 or contig00006_33 or contig00006_34 or (contig00003_361 and contig00003_362)

2. Ketol-acid reductoisomerase (2,3-dihydroxy-3-methylbutanoate), EC 1.1.1.383, 1.1.1.86
   (R)-2,3-Dihydroxy-3-methylbutanoate + NADP+ <-> (S)-2-Acetolactate + H+ + NADPH  (cytosol)
   Genes: contig00003_360 or contig00006_36

3. Acyl CoA dehydrogenase  isobutyryl CoA, EC 1.3.99.2
   2 Isobutyryl-CoA + O2 -> 2 2-Methylprop-2-enoyl-CoA + 2 H2O  (cytosol)
   Genes: contig00002_190 or contig00002_705 or contig00008_107

4. Dihydroxy-acid dehydratase (2,3-dihydroxy-3-methylbutanoate), EC 4.2.1.9
   (R)-2,3-Dihydroxy-3-methylbutanoate -> 3-Methyl-2-oxobutanoate + H2O  (cytosol)
   Genes: contig00006_37

5. 2-isopropylmalate synthase, EC 2.3.3.13
   3-Methyl-2-oxobutanoate + Acetyl-CoA + H2O -> 3-Carboxy-3-hydroxy-4-methylpentanoate + CoA + H+  (cytosol)
   Genes: contig00003_359 or contig00005_414

6. 2-isopropylmalate hydratase, EC 4.2.1.33
   2-Isopropylmaleate + H2O <-> 3-Carboxy-3-hydroxy-4-methylpentanoate  (cytosol)
   Genes: contig00003_356 and contig00003_357

7. Valine dehydrogenase, EC 1.4.1.23, 1.4.1.9
   H2O + NAD+ + L-Valine <-> 3-Methyl-2-oxobutanoate + H+ + NADH + Ammonium  (cytosol)
   Genes: contig00001_443

8. Valine transaminase, EC 2.6.1.42, 2.6.1.6
   2-Oxoglutarate + L-Valine <-> 3-Methyl-2-oxobutanoate + L-Glutamate  (cytosol)
   Genes: contig00006_32

9. Isoleucine transaminase, EC 2.6.1.42
   2-Oxoglutarate + L-Isoleucine <-> (S)-3-Methyl-2-oxopentanoate + L-Glutamate  (cytosol)
   Genes: contig00006_32

10. Leucine transaminase, EC 2.6.1.42, 2.6.1.6, 2.6.1.67
   2-Oxoglutarate + L-Leucine <-> 4-Methyl-2-oxopentanoate + L-Glutamate  (cytosol)
   Genes: contig00006_32

11. L leucine dehydrogenase, EC 1.4.1.9
   H2O + L-Leucine + NAD+ <-> 4-Methyl-2-oxopentanoate + H+ + NADH + Ammonium  (cytosol)
   Genes: contig00001_443

12. 3-isopropylmalate dehydrogenase, EC 1.1.1.85
   3-Carboxy-2-hydroxy-4-methylpentanoate + NAD+ -> 3-Carboxy-4-methyl-2-oxopentanoate + H+ + NADH  (cytosol)
   Genes: contig00003_358

13. 2-Oxo-4-methyl-3-carboxypentanoate decarboxylation, EC 1.1.1.85
   3-Carboxy-4-methyl-2-oxopentanoate + H+ -> 4-Methyl-2-oxopentanoate + CO2  (cytosol)
   Genes: none (spontaneous)

14. 3-isopropylmalate dehydratase, EC 4.2.1.33
   3-Carboxy-2-hydroxy-4-methylpentanoate <-> 2-Isopropylmaleate + H2O  (cytosol)
   Genes: contig00003_356 and contig00003_357

15. Methylmalonate semialdehyde dehydrogenase, EC 1.2.1.27
   2-Methyl-3-oxopropanoate + CoA + NAD+ -> CO2 + NADH + Propanoyl-CoA  (cytosol)
   Genes: contig00005_238

16. L-threonine deaminase, EC 4.3.1.19
   L-Threonine -> 2-Oxobutanoate + Ammonium  (cytosol)
   Genes: contig00006_38

17. 2-aceto-2-hydroxybutanoate synthase, EC 2.2.1.6
   2-Oxobutanoate + H+ + Pyruvate -> (S)-2-Aceto-2-hydroxybutanoate + CO2  (cytosol)
   Genes: contig00004_310 or contig00006_34 or (contig00003_361 and contig00003_362)

18. Ketol-acid reductoisomerase (2-Acetolactate), EC 1.1.1.86
   (S)-2-Aceto-2-hydroxybutanoate + H+ + NADPH <-> (R)-2,3-Dihydroxy-3-methylpentanoate + NADP+  (cytosol)
   Genes: contig00003_360 or contig00006_36

19. Dihydroxy-acid dehydratase (2,3-dihydroxy-3-methylpentanoate), EC 4.2.1.9
   (R)-2,3-Dihydroxy-3-methylpentanoate -> (S)-3-Methyl-2-oxopentanoate + H2O  (cytosol)
   Genes: contig00006_37

20. Isoleucine biosynthesi step i
   2-Oxobutanoate + Hydroxy ethyl Thiamin diphosphate -> (S)-2-Aceto-2-hydroxybutanoate + Thiamine diphosphate  (cytosol)
   Genes: contig00006_33